Pathway: beta-Lactam resistance - Nitratidesulfovibrio vulgaris RCH1
KEGG pathway dvg01501
Organism: Nitratidesulfovibrio vulgaris RCH1 (Prokaryotes > Bacteria > Thermodesulfobacteriota > Nitratidesulfovibrio)
Projected from a reference pathway through KEGG orthologs, so not all of it need apply to this organism.
Class: Human Diseases > Drug resistance: antimicrobial

Interactions and regulation (reference wiring, genes placed by orthology)
  Key: -> activation, -| inhibition, => induced expression, =| repressed expression, --- binding, -+- dissociation, ..> indirect effect, -/- lost interaction, ... state change.
  beta-Lactam antibiotics -| Deval_0578 [mrcA]; Deval_0724 [mrdA]; Deval_2315 [ftsI]; the complex of Deval_2600 [acrB]/Deval_0089 [acrB] + Deval_0088 [acrA]/Deval_2601 [acrA] + Deval_2861 [tolC]/Deval_0090 [oprM]/Deval_2599 [oprM]

Genes
  Deval_0088: efflux transporter, RND family, MFP subunit [K03585]
  Deval_2601: efflux transporter, RND family, MFP subunit [K03585]
  Deval_2600: transporter, hydrophobe/amphiphile efflux-1 (HAE1) family [K18138]
  Deval_0089: transporter, hydrophobe/amphiphile efflux-1 (HAE1) family [K18138]
  Deval_0090: RND efflux system, outer membrane lipoprotein, NodT family [K18139]
  Deval_2599: RND efflux system, outer membrane lipoprotein, NodT family [K18139]
  Deval_2861: outer membrane efflux protein [K12340]
  Deval_0578: penicillin-binding protein, 1A family [K05366; EC 2.4.99.28, 3.4.16.4]
  Deval_0724: penicillin-binding protein 2 [K05515; EC 3.4.16.4]
  Deval_2315: Peptidoglycan glycosyltransferase [K03587; EC 3.4.16.4]
